One subsystem of SRR9275234.asm1 (Gibbons-Lab/2021_microbiome_course_data), a genome-scale metabolic model of an organism or community that the file does not name: 7 reactions and 9 genes.
The model file names no subsystems; reactions are grouped by the subsystem or pathway that their identifiers have in BiGG, VMH, KEGG or MetaCyc, so a group may be only a fragment of its pathway.

1. CHOLD3
   Choline + Nicotinamide adenine dinucleotide phosphate → Betaine aldehyde + H+ + Nicotinamide adenine dinucleotide phosphate - reduced  (cytosol)
   Genes: k141_533_14

2. Betaine-aldehyde dehydrogenase, EC 1.2.1.8
   Betaine aldehyde + H2O + Nicotinamide adenine dinucleotide → Glycine betaine + 2 H+ + Nicotinamide adenine dinucleotide - reduced  (cytosol)

3. Glycine-cleavage complex, EC 1.4.4.2
   Glycine + H+ + Lipoylprotein S2X → S Aminomethyldihydrolipoylprotein CH6NS2X + CO2  (cytosol)
   Genes: k141_543_96 or (k141_543_96 and k141_827_2) or (k141_543_96 and k141_81_18 and k141_875_21)

4. 2-Oxobutanoate dehydrogenase, cytosolic
   2-Oxobutanoate + Coenzyme A + Nicotinamide adenine dinucleotide → CO2 + Nicotinamide adenine dinucleotide - reduced + Propanoyl-CoA  (cytosol)
   Genes: (k141_305_3 and k141_420_3) or (k141_420_3 and k141_81_18)

5. SERDA
   L-Serine → 2-aminoprop-2-enoate + H2O + H+  (cytosol)
   Genes: k141_583_5

6. APDH
   2-aminoprop-2-enoate + H2O + H+ → Ammonium + Pyruvate  (cytosol)

7. Serine racemase, EC 5.1.1.10, 5.1.1.18
   L-Serine ⇌ D-Serine  (cytosol)
   Genes: k141_108_5

Genes: k141_533_14, k141_543_96, k141_827_2, k141_81_18, k141_875_21, k141_305_3, k141_420_3, k141_583_5, k141_108_5

Subsystem: Glycine, serine and threonine metabolism